modelKMX_COL (edkerk/pcSecYeastSpecies): Transport (part 37 of 111)
Organism: an organism or community that the file does not name
21465 reactions and 269 genes.
The model file names no subsystems; reactions are grouped by the subsystem or pathway that their identifiers have in BiGG, VMH, KEGG or MetaCyc, so a group may be only a fragment of its pathway.

4653. KLMA_80071_OG_M1_ERNG_FLIII_NG_Rot2p_complex ER Glycan trimming III (KLMA_80071_ERNG_FLIII_NG_sec_Rot2p_complex)
   5 H2O[endoplasmic reticulum] + KLMA_80071_OG_M1_G1M9 [endoplasmic reticulum] => 5 D-glucose[endoplasmic reticulum] + KLMA_80071_OG_M1_M9 [endoplasmic reticulum]

4654. KLMA_80071_OG_M1_ERNG_FLIV_NG_Mns1p_complex ER demanosylation I (KLMA_80071_ERNG_FLIV_NG_sec_Mns1p_complex)
   5 H2O[endoplasmic reticulum] + KLMA_80071_OG_M1_M9 [endoplasmic reticulum] => 5 D-mannose [endoplasmic reticulum] + KLMA_80071_OG_M1_M8 [endoplasmic reticulum]

4655. KLMA_80071_OG_M1_M8_COPII_TransM_ERGL1B_sec_Sec12p_Sar1p_Sec23p_Sec24p_Bet1p_Bos1p_complex Pre budding complex forming for soluble proteins (KLMA_80071_COPII_TransM_ERGL1B_sec_Sec12p_Sar1p_Sec23p_Sec24p_Bet1p_Bos1p_complex)
   H2O[endoplasmic reticulum] + GTP [endoplasmic reticulum] + KLMA_80071_OG_M1_M8 [endoplasmic reticulum] => H+[endoplasmic reticulum] + GDP [endoplasmic reticulum] + phosphate [endoplasmic reticulum] + KLMA_80071_OG_M1_M8_COP_coated [endoplasmic reticulum]

4656. KLMA_80071_OG_M1_M8_COPII_common_ERGLA_Sec12p_Sar1p_Sec23p_Sec24p_Erv29p COPII formation (KLMA_80071_COPII_ERGL_sec_Sec13p_Sec31p_Sec16p_Sed4p_Sec5p_Sec17p_complex)
   KLMA_80071_OG_M1_M8_COP_coated [endoplasmic reticulum] => KLMA 80071 OG M1 M8 COP coated [cytoplasm]

4657. KLMA_80071_OG_M1_M8_COPII_common_ERGLA_Ypt1p_Uso1p_bug1p_Bet3p_Bet5p_Trs20p_Trs23p_Trs31p_Trs33p COPII fusion (KLMA_80071_COPII_ERGL_sec_Ypt1p_Uso1p_bug1p_Bet3p_Bet5p_Trs20p_Trs23p_Trs31p_Trs33p_complex)
   H2O [cytoplasm] + GTP [cytoplasm] + KLMA 80071 OG M1 M8 COP coated [cytoplasm] => H+ [cytoplasm] + phosphate [cytoplasm] + GDP [cytoplasm] + KLMA 80071 OG M1 M8[Golgi] [Golgi]

4658. KLMA 80071 OG M1 M9 ERAD misfold sec Kar2p complex (KLMA_80071_misfold_ERAD_sec_Kar2p_complex)
   15 H2O[endoplasmic reticulum] + 15 ATP [endoplasmic reticulum] + KLMA_80071_OG_M1_M9 [endoplasmic reticulum] => 15 H+[endoplasmic reticulum] + 15 phosphate [endoplasmic reticulum] + 15 ADP [endoplasmic reticulum] + KLMA_80071_OG_M1_M9_misf [endoplasmic reticulum]

4659. KLMA_80071_OG_M1_M9_ER demanosylation_s_ERAD3A_sec_Mns1p_complex (KLMA_80071_ERAD3A_sec_Mns1p_complex)
   5 H2O[endoplasmic reticulum] + KLMA_80071_OG_M1_M9_misf_G1 [endoplasmic reticulum] => 5 D-mannose [endoplasmic reticulum] + KLMA_80071_OG_M1_M9_misf_G2 [endoplasmic reticulum]

4660. KLMA_80071_OG_M1_M9_ERNG_FL_NG_Htm1p_Pdi1P complex ER demanosylation (KLMA_80071_ERAD4A_sec_Mnl1p_Pdi1p_complex)
   5 H2O[endoplasmic reticulum] + KLMA_80071_OG_M1_M9_misf_G2 [endoplasmic reticulum] => 5 D-mannose [endoplasmic reticulum] + KLMA_80071_OG_M1_M9_misf_G3 [endoplasmic reticulum]

4661. KLMA 80071 OG M1 M9 cycle accumulation sec acc kar2p complex (KLMA_80071_cycle_accumulation_sec_acc_Kar2p_complex)
   150 H2O[endoplasmic reticulum] + 150 ATP [endoplasmic reticulum] + KLMA_80071_OG_M1_M9_misf2 [endoplasmic reticulum] => 150 H+[endoplasmic reticulum] + 150 phosphate [endoplasmic reticulum] + 150 ADP [endoplasmic reticulum] + KLMA_80071_OG_M1_M9_misfolding_acc [endoplasmic reticulum]

4662. KLMA_80074_ERNG_FLI_NG_Cwh41p_complex ER Glycan trimming I (KLMA_80074_ERNG_FLI_NG_sec_Cwh41p_complex)
   3 H2O[endoplasmic reticulum] + KLMA_80074_G3M9 [endoplasmic reticulum] => 3 D-glucose[endoplasmic reticulum] + KLMA_80074_G2M9 [endoplasmic reticulum]

4663. KLMA_80074_ERNG_FLII_NG_Rot2p_complex ER Glycan trimming II (KLMA_80074_ERNG_FLII_NG_sec_Rot2p_complex)
   3 H2O[endoplasmic reticulum] + KLMA_80074_G2M9 [endoplasmic reticulum] => 3 D-glucose[endoplasmic reticulum] + KLMA_80074_G1M9 [endoplasmic reticulum]

4664. KLMA_80074_ERNG_FLIII_NG_Rot2p_complex ER Glycan trimming III (KLMA_80074_ERNG_FLIII_NG_sec_Rot2p_complex)
   3 H2O[endoplasmic reticulum] + KLMA_80074_G1M9 [endoplasmic reticulum] => 3 D-glucose[endoplasmic reticulum] + KLMA_80074_M9 [endoplasmic reticulum]

4665. KLMA_80074_ERNG_FLIV_NG_Mns1p_complex ER demanosylation I (KLMA_80074_ERNG_FLIV_NG_sec_Mns1p_complex)
   3 H2O[endoplasmic reticulum] + KLMA_80074_M9 [endoplasmic reticulum] => 3 D-mannose [endoplasmic reticulum] + KLMA_80074_M8 [endoplasmic reticulum]

4666. KLMA_80074_M8_COPII_TransM_ERGL1B_sec_Sec12p_Sar1p_Sec23p_Sec24p_Bet1p_Bos1p_complex Pre budding complex forming for soluble proteins (KLMA_80074_COPII_TransM_ERGL1B_sec_Sec12p_Sar1p_Sec23p_Sec24p_Bet1p_Bos1p_complex)
   H2O[endoplasmic reticulum] + GTP [endoplasmic reticulum] + KLMA_80074_M8 [endoplasmic reticulum] => H+[endoplasmic reticulum] + GDP [endoplasmic reticulum] + phosphate [endoplasmic reticulum] + KLMA_80074_M8_COP_coated [endoplasmic reticulum]

4667. KLMA_80074_M8_COPII_common_ERGLA_Sec12p_Sar1p_Sec23p_Sec24p_Erv29p COPII formation (KLMA_80074_COPII_ERGL_sec_Sec13p_Sec31p_Sec16p_Sed4p_Sec5p_Sec17p_complex)
   KLMA_80074_M8_COP_coated [endoplasmic reticulum] => KLMA 80074 M8 COP coated [cytoplasm]

4668. KLMA_80074_M8_COPII_common_ERGLA_Ypt1p_Uso1p_bug1p_Bet3p_Bet5p_Trs20p_Trs23p_Trs31p_Trs33p COPII fusion (KLMA_80074_COPII_ERGL_sec_Ypt1p_Uso1p_bug1p_Bet3p_Bet5p_Trs20p_Trs23p_Trs31p_Trs33p_complex)
   H2O [cytoplasm] + GTP [cytoplasm] + KLMA 80074 M8 COP coated [cytoplasm] => H+ [cytoplasm] + phosphate [cytoplasm] + GDP [cytoplasm] + KLMA 80074 M8[Golgi] [Golgi]

4669. KLMA 80074 M9 ERAD misfold sec Kar2p complex (KLMA_80074_misfold_ERAD_sec_Kar2p_complex)
   13 H2O[endoplasmic reticulum] + 13 ATP [endoplasmic reticulum] + KLMA_80074_M9 [endoplasmic reticulum] => 13 H+[endoplasmic reticulum] + 13 phosphate [endoplasmic reticulum] + 13 ADP [endoplasmic reticulum] + KLMA_80074_M9_misf [endoplasmic reticulum]

4670. KLMA_80074_M9_ER demanosylation_s_ERAD3A_sec_Mns1p_complex (KLMA_80074_ERAD3A_sec_Mns1p_complex)
   3 H2O[endoplasmic reticulum] + KLMA_80074_M9_misf_G1 [endoplasmic reticulum] => 3 D-mannose [endoplasmic reticulum] + KLMA_80074_M9_misf_G2 [endoplasmic reticulum]

4671. KLMA_80074_M9_ERNG_FL_NG_Htm1p_Pdi1P complex ER demanosylation (KLMA_80074_ERAD4A_sec_Mnl1p_Pdi1p_complex)
   3 H2O[endoplasmic reticulum] + KLMA_80074_M9_misf_G2 [endoplasmic reticulum] => 3 D-mannose [endoplasmic reticulum] + KLMA_80074_M9_misf_G3 [endoplasmic reticulum]

4672. KLMA 80074 M9 cycle accumulation sec acc kar2p complex (KLMA_80074_cycle_accumulation_sec_acc_Kar2p_complex)
   130 H2O[endoplasmic reticulum] + 130 ATP [endoplasmic reticulum] + KLMA_80074_M9_misf2 [endoplasmic reticulum] => 130 H+[endoplasmic reticulum] + 130 phosphate [endoplasmic reticulum] + 130 ADP [endoplasmic reticulum] + KLMA_80074_M9_misfolding_acc [endoplasmic reticulum]

4673. KLMA 80101 ERAD misfold sec Kar2p complex (KLMA_80101_misfold_ERAD_sec_Kar2p_complex)
   14 H2O[endoplasmic reticulum] + 14 ATP [endoplasmic reticulum] + KLMA_80101 [endoplasmic reticulum] => 14 H+[endoplasmic reticulum] + 14 phosphate [endoplasmic reticulum] + 14 ADP [endoplasmic reticulum] + KLMA_80101_misf [endoplasmic reticulum]

4674. KLMA 80101 cycle accumulation sec acc kar2p complex (KLMA_80101_cycle_accumulation_sec_acc_Kar2p_complex)
   140 H2O[endoplasmic reticulum] + 140 ATP [endoplasmic reticulum] + KLMA_80101_misf2 [endoplasmic reticulum] => 140 H+[endoplasmic reticulum] + 140 phosphate [endoplasmic reticulum] + 140 ADP [endoplasmic reticulum] + KLMA_80101_misfolding_acc [endoplasmic reticulum]

4675. KLMA_80101_COPII_TransM_ERGL1B_sec_Sec12p_Sar1p_Sec23p_Sec24p_Bet1p_Bos1p_complex Pre budding complex forming for soluble proteins (KLMA_80101_COPII_TransM_ERGL1B_sec_Sec12p_Sar1p_Sec23p_Sec24p_Bet1p_Bos1p_complex)
   H2O[endoplasmic reticulum] + GTP [endoplasmic reticulum] + KLMA_80101 [endoplasmic reticulum] => H+[endoplasmic reticulum] + GDP [endoplasmic reticulum] + phosphate [endoplasmic reticulum] + KLMA_80101_COP_coated [endoplasmic reticulum]

4676. KLMA_80101_COPII_common_ERGLA_Sec12p_Sar1p_Sec23p_Sec24p_Erv29p COPII formation (KLMA_80101_COPII_ERGL_sec_Sec13p_Sec31p_Sec16p_Sed4p_Sec5p_Sec17p_complex)
   KLMA_80101_COP_coated [endoplasmic reticulum] => KLMA 80101 COP coated [cytoplasm]

4677. KLMA_80101_COPII_common_ERGLA_Ypt1p_Uso1p_bug1p_Bet3p_Bet5p_Trs20p_Trs23p_Trs31p_Trs33p COPII fusion (KLMA_80101_COPII_ERGL_sec_Ypt1p_Uso1p_bug1p_Bet3p_Bet5p_Trs20p_Trs23p_Trs31p_Trs33p_complex)
   H2O [cytoplasm] + GTP [cytoplasm] + KLMA 80101 COP coated [cytoplasm] => H+ [cytoplasm] + phosphate [cytoplasm] + GDP [cytoplasm] + KLMA_80101[Golgi] [Golgi]

4678. KLMA_80106_ERNG_FLI_NG_Cwh41p_complex ER Glycan trimming I (KLMA_80106_ERNG_FLI_NG_sec_Cwh41p_complex)
   2 H2O[endoplasmic reticulum] + KLMA_80106_G3M9 [endoplasmic reticulum] => 2 D-glucose[endoplasmic reticulum] + KLMA_80106_G2M9 [endoplasmic reticulum]

4679. KLMA_80106_ERNG_FLII_NG_Rot2p_complex ER Glycan trimming II (KLMA_80106_ERNG_FLII_NG_sec_Rot2p_complex)
   2 H2O[endoplasmic reticulum] + KLMA_80106_G2M9 [endoplasmic reticulum] => 2 D-glucose[endoplasmic reticulum] + KLMA_80106_G1M9 [endoplasmic reticulum]

4680. KLMA_80106_ERNG_FLIII_NG_Rot2p_complex ER Glycan trimming III (KLMA_80106_ERNG_FLIII_NG_sec_Rot2p_complex)
   2 H2O[endoplasmic reticulum] + KLMA_80106_G1M9 [endoplasmic reticulum] => 2 D-glucose[endoplasmic reticulum] + KLMA_80106_M9 [endoplasmic reticulum]

4681. KLMA_80106_ERNG_FLIV_NG_Mns1p_complex ER demanosylation I (KLMA_80106_ERNG_FLIV_NG_sec_Mns1p_complex)
   2 H2O[endoplasmic reticulum] + KLMA_80106_M9 [endoplasmic reticulum] => 2 D-mannose [endoplasmic reticulum] + KLMA_80106_M8 [endoplasmic reticulum]

4682. KLMA_80106_M8_COPII_TransM_ERGL1B_sec_Sec12p_Sar1p_Sec23p_Sec24p_Bet1p_Bos1p_complex Pre budding complex forming for soluble proteins (KLMA_80106_COPII_TransM_ERGL1B_sec_Sec12p_Sar1p_Sec23p_Sec24p_Bet1p_Bos1p_complex)
   H2O[endoplasmic reticulum] + GTP [endoplasmic reticulum] + KLMA_80106_M8 [endoplasmic reticulum] => H+[endoplasmic reticulum] + GDP [endoplasmic reticulum] + phosphate [endoplasmic reticulum] + KLMA_80106_M8_COP_coated [endoplasmic reticulum]

4683. KLMA_80106_M8_COPII_common_ERGLA_Sec12p_Sar1p_Sec23p_Sec24p_Erv29p COPII formation (KLMA_80106_COPII_ERGL_sec_Sec13p_Sec31p_Sec16p_Sed4p_Sec5p_Sec17p_complex)
   KLMA_80106_M8_COP_coated [endoplasmic reticulum] => KLMA 80106 M8 COP coated [cytoplasm]

4684. KLMA_80106_M8_COPII_common_ERGLA_Ypt1p_Uso1p_bug1p_Bet3p_Bet5p_Trs20p_Trs23p_Trs31p_Trs33p COPII fusion (KLMA_80106_COPII_ERGL_sec_Ypt1p_Uso1p_bug1p_Bet3p_Bet5p_Trs20p_Trs23p_Trs31p_Trs33p_complex)
   H2O [cytoplasm] + GTP [cytoplasm] + KLMA 80106 M8 COP coated [cytoplasm] => H+ [cytoplasm] + phosphate [cytoplasm] + GDP [cytoplasm] + KLMA 80106 M8[Golgi] [Golgi]

4685. KLMA 80106 M9 ERAD misfold sec Kar2p complex (KLMA_80106_misfold_ERAD_sec_Kar2p_complex)
   7 H2O[endoplasmic reticulum] + 7 ATP [endoplasmic reticulum] + KLMA_80106_M9 [endoplasmic reticulum] => 7 H+[endoplasmic reticulum] + 7 phosphate [endoplasmic reticulum] + 7 ADP [endoplasmic reticulum] + KLMA_80106_M9_misf [endoplasmic reticulum]

4686. KLMA_80106_M9_ER demanosylation_s_ERAD3A_sec_Mns1p_complex (KLMA_80106_ERAD3A_sec_Mns1p_complex)
   2 H2O[endoplasmic reticulum] + KLMA_80106_M9_misf_G1 [endoplasmic reticulum] => 2 D-mannose [endoplasmic reticulum] + KLMA_80106_M9_misf_G2 [endoplasmic reticulum]

4687. KLMA_80106_M9_ERNG_FL_NG_Htm1p_Pdi1P complex ER demanosylation (KLMA_80106_ERAD4A_sec_Mnl1p_Pdi1p_complex)
   2 H2O[endoplasmic reticulum] + KLMA_80106_M9_misf_G2 [endoplasmic reticulum] => 2 D-mannose [endoplasmic reticulum] + KLMA_80106_M9_misf_G3 [endoplasmic reticulum]

4688. KLMA 80106 M9 cycle accumulation sec acc kar2p complex (KLMA_80106_cycle_accumulation_sec_acc_Kar2p_complex)
   70 H2O[endoplasmic reticulum] + 70 ATP [endoplasmic reticulum] + KLMA_80106_M9_misf2 [endoplasmic reticulum] => 70 H+[endoplasmic reticulum] + 70 phosphate [endoplasmic reticulum] + 70 ADP [endoplasmic reticulum] + KLMA_80106_M9_misfolding_acc [endoplasmic reticulum]

4689. KLMA_80122_GPI_removal of the unsaturated acyl chain at the sn-2 position of diacylglycerol to form lyso-GPI_Per1p (KLMA_80122_GPIRIII_sec_Per1p_complex)
   H2O[endoplasmic reticulum] + KLMA_80122_GPI_G2 [endoplasmic reticulum] => oleate [endoplasmic reticulum] + KLMA_80122_GPI_G3 [endoplasmic reticulum]

4690. KLMA_80122_GPI_G6_OG_M1_M9_ER demanosylation_s_ERAD3A_sec_Mns1p_complex (KLMA_80122_ERAD3A_sec_Mns1p_complex)
   H2O[endoplasmic reticulum] + KLMA_80122_GPI_G6_OG_M1_M9_misf_G1 [endoplasmic reticulum] => D-mannose [endoplasmic reticulum] + KLMA_80122_GPI_G6_OG_M1_M9_misf_G2 [endoplasmic reticulum]

4691. KLMA_80122_GPI_G6_OG_M1_M9_ERNG_FL_NG_Htm1p_Pdi1P complex ER demanosylation (KLMA_80122_ERAD4A_sec_Mnl1p_Pdi1p_complex)
   H2O[endoplasmic reticulum] + KLMA_80122_GPI_G6_OG_M1_M9_misf_G2 [endoplasmic reticulum] => D-mannose [endoplasmic reticulum] + KLMA_80122_GPI_G6_OG_M1_M9_misf_G3 [endoplasmic reticulum]

4692. KLMA 80122 GPI G6 OG M1 M9 GPImisfoldII (KLMA_80122_ERAD5A)
   H2O[endoplasmic reticulum] + KLMA_80122_GPI_G6_OG_M1_M9_misf_G3 [endoplasmic reticulum] => 6-O-2-O-alpha-D-mannosyl-(1-2)-{alpha-D-mannosyl-2-O-((2-aminoethyl)phosphoryl)-(1-2)-alpha-D-mannosyl-(1-6)-2-O-((2-aminoethyl)phosphoryl)-alpha-D-mannosyl-(1-4)-alpha-D-glucosaminyl}-O-inositol-P-ceramide C (C26) [endoplasmic reticulum] + KLMA_80122_GPI_G6_OG_M1_M9_misf_G4 [endoplasmic reticulum]

4693. KLMA 80122 GPI G6 OG M1 M9 cycle accumulation sec acc kar2p complex (KLMA_80122_cycle_accumulation_sec_acc_Kar2p_complex)
   100 H2O[endoplasmic reticulum] + 100 ATP [endoplasmic reticulum] + KLMA_80122_GPI_G6_OG_M1_M9_misf2 [endoplasmic reticulum] => 100 H+[endoplasmic reticulum] + 100 phosphate [endoplasmic reticulum] + 100 ADP [endoplasmic reticulum] + KLMA_80122_GPI_G6_OG_M1_M9_misfolding_acc [endoplasmic reticulum]

4694. KLMA_80123_ERNG_FLI_NG_Cwh41p_complex ER Glycan trimming I (KLMA_80123_ERNG_FLI_NG_sec_Cwh41p_complex)
   H2O[endoplasmic reticulum] + KLMA_80123_G3M9 [endoplasmic reticulum] => D-glucose[endoplasmic reticulum] + KLMA_80123_G2M9 [endoplasmic reticulum]

4695. KLMA_80123_ERNG_FLII_NG_Rot2p_complex ER Glycan trimming II (KLMA_80123_ERNG_FLII_NG_sec_Rot2p_complex)
   H2O[endoplasmic reticulum] + KLMA_80123_G2M9 [endoplasmic reticulum] => D-glucose[endoplasmic reticulum] + KLMA_80123_G1M9 [endoplasmic reticulum]

4696. KLMA_80123_ERNG_FLIII_NG_Rot2p_complex ER Glycan trimming III (KLMA_80123_ERNG_FLIII_NG_sec_Rot2p_complex)
   H2O[endoplasmic reticulum] + KLMA_80123_G1M9 [endoplasmic reticulum] => D-glucose[endoplasmic reticulum] + KLMA_80123_M9 [endoplasmic reticulum]

4697. KLMA_80123_ERNG_FLIV_NG_Mns1p_complex ER demanosylation I (KLMA_80123_ERNG_FLIV_NG_sec_Mns1p_complex)
   H2O[endoplasmic reticulum] + KLMA_80123_M9 [endoplasmic reticulum] => D-mannose [endoplasmic reticulum] + KLMA_80123_M8 [endoplasmic reticulum]

4698. KLMA_80123_M8_COPII_TransM_ERGL1B_sec_Sec12p_Sar1p_Sec23p_Sec24p_Bet1p_Bos1p_complex Pre budding complex forming for soluble proteins (KLMA_80123_COPII_TransM_ERGL1B_sec_Sec12p_Sar1p_Sec23p_Sec24p_Bet1p_Bos1p_complex)
   H2O[endoplasmic reticulum] + GTP [endoplasmic reticulum] + KLMA_80123_M8 [endoplasmic reticulum] => H+[endoplasmic reticulum] + GDP [endoplasmic reticulum] + phosphate [endoplasmic reticulum] + KLMA_80123_M8_COP_coated [endoplasmic reticulum]

4699. KLMA_80123_M8_COPII_common_ERGLA_Sec12p_Sar1p_Sec23p_Sec24p_Erv29p COPII formation (KLMA_80123_COPII_ERGL_sec_Sec13p_Sec31p_Sec16p_Sed4p_Sec5p_Sec17p_complex)
   KLMA_80123_M8_COP_coated [endoplasmic reticulum] => KLMA 80123 M8 COP coated [cytoplasm]

4700. KLMA_80123_M8_COPII_common_ERGLA_Ypt1p_Uso1p_bug1p_Bet3p_Bet5p_Trs20p_Trs23p_Trs31p_Trs33p COPII fusion (KLMA_80123_COPII_ERGL_sec_Ypt1p_Uso1p_bug1p_Bet3p_Bet5p_Trs20p_Trs23p_Trs31p_Trs33p_complex)
   H2O [cytoplasm] + GTP [cytoplasm] + KLMA 80123 M8 COP coated [cytoplasm] => H+ [cytoplasm] + phosphate [cytoplasm] + GDP [cytoplasm] + KLMA 80123 M8[Golgi] [Golgi]

4701. KLMA 80123 M9 ERAD misfold sec Kar2p complex (KLMA_80123_misfold_ERAD_sec_Kar2p_complex)
   10 H2O[endoplasmic reticulum] + 10 ATP [endoplasmic reticulum] + KLMA_80123_M9 [endoplasmic reticulum] => 10 H+[endoplasmic reticulum] + 10 phosphate [endoplasmic reticulum] + 10 ADP [endoplasmic reticulum] + KLMA_80123_M9_misf [endoplasmic reticulum]

4702. KLMA_80123_M9_ER demanosylation_s_ERAD3A_sec_Mns1p_complex (KLMA_80123_ERAD3A_sec_Mns1p_complex)
   H2O[endoplasmic reticulum] + KLMA_80123_M9_misf_G1 [endoplasmic reticulum] => D-mannose [endoplasmic reticulum] + KLMA_80123_M9_misf_G2 [endoplasmic reticulum]

4703. KLMA_80123_M9_ERNG_FL_NG_Htm1p_Pdi1P complex ER demanosylation (KLMA_80123_ERAD4A_sec_Mnl1p_Pdi1p_complex)
   H2O[endoplasmic reticulum] + KLMA_80123_M9_misf_G2 [endoplasmic reticulum] => D-mannose [endoplasmic reticulum] + KLMA_80123_M9_misf_G3 [endoplasmic reticulum]

4704. KLMA 80123 M9 cycle accumulation sec acc kar2p complex (KLMA_80123_cycle_accumulation_sec_acc_Kar2p_complex)
   100 H2O[endoplasmic reticulum] + 100 ATP [endoplasmic reticulum] + KLMA_80123_M9_misf2 [endoplasmic reticulum] => 100 H+[endoplasmic reticulum] + 100 phosphate [endoplasmic reticulum] + 100 ADP [endoplasmic reticulum] + KLMA_80123_M9_misfolding_acc [endoplasmic reticulum]

4705. KLMA_80151_ERNG_FLI_NG_Cwh41p_complex ER Glycan trimming I (KLMA_80151_ERNG_FLI_NG_sec_Cwh41p_complex)
   3 H2O[endoplasmic reticulum] + KLMA_80151_G3M9 [endoplasmic reticulum] => 3 D-glucose[endoplasmic reticulum] + KLMA_80151_G2M9 [endoplasmic reticulum]

4706. KLMA_80151_ERNG_FLII_NG_Rot2p_complex ER Glycan trimming II (KLMA_80151_ERNG_FLII_NG_sec_Rot2p_complex)
   3 H2O[endoplasmic reticulum] + KLMA_80151_G2M9 [endoplasmic reticulum] => 3 D-glucose[endoplasmic reticulum] + KLMA_80151_G1M9 [endoplasmic reticulum]

4707. KLMA_80151_ERNG_FLIII_NG_Rot2p_complex ER Glycan trimming III (KLMA_80151_ERNG_FLIII_NG_sec_Rot2p_complex)
   3 H2O[endoplasmic reticulum] + KLMA_80151_G1M9 [endoplasmic reticulum] => 3 D-glucose[endoplasmic reticulum] + KLMA_80151_M9 [endoplasmic reticulum]

4708. KLMA_80151_ERNG_FLIV_NG_Mns1p_complex ER demanosylation I (KLMA_80151_ERNG_FLIV_NG_sec_Mns1p_complex)
   3 H2O[endoplasmic reticulum] + KLMA_80151_M9 [endoplasmic reticulum] => 3 D-mannose [endoplasmic reticulum] + KLMA_80151_M8 [endoplasmic reticulum]

4709. KLMA_80151_M8_s_COPII_normal_ERGL1A_sec_Sec12p_Sar1p_Sec23p_Sec24p_Erv29p_Bet1p_Bos1p_complex Pre budding complex forming for soluble proteins (KLMA_80151_COPII_normal_ERGL1A_sec_Sec12p_Sar1p_Sec23p_Sec24p_Erv29p_Bet1p_Bos1p_complex)
   H2O[endoplasmic reticulum] + GTP [endoplasmic reticulum] + KLMA_80151_M8 [endoplasmic reticulum] => H+[endoplasmic reticulum] + GDP [endoplasmic reticulum] + phosphate [endoplasmic reticulum] + KLMA_80151_M8_COP_coated [endoplasmic reticulum]

4710. KLMA_80151_M8_COPII_common_ERGLA_Sec12p_Sar1p_Sec23p_Sec24p_Erv29p COPII formation (KLMA_80151_COPII_ERGL_sec_Sec13p_Sec31p_Sec16p_Sed4p_Sec5p_Sec17p_complex)
   KLMA_80151_M8_COP_coated [endoplasmic reticulum] => KLMA 80151 M8 COP coated [cytoplasm]

4711. KLMA_80151_M8_COPII_common_ERGLA_Ypt1p_Uso1p_bug1p_Bet3p_Bet5p_Trs20p_Trs23p_Trs31p_Trs33p COPII fusion (KLMA_80151_COPII_ERGL_sec_Ypt1p_Uso1p_bug1p_Bet3p_Bet5p_Trs20p_Trs23p_Trs31p_Trs33p_complex)
   H2O [cytoplasm] + GTP [cytoplasm] + KLMA 80151 M8 COP coated [cytoplasm] => H+ [cytoplasm] + phosphate [cytoplasm] + GDP [cytoplasm] + KLMA 80151 M8[Golgi] [Golgi]

4712. KLMA 80151 M9 ERAD misfold sec Kar2p complex (KLMA_80151_misfold_ERAD_sec_Kar2p_complex)
   14 H2O[endoplasmic reticulum] + 14 ATP [endoplasmic reticulum] + KLMA_80151_M9 [endoplasmic reticulum] => 14 H+[endoplasmic reticulum] + 14 phosphate [endoplasmic reticulum] + 14 ADP [endoplasmic reticulum] + KLMA_80151_M9_misf [endoplasmic reticulum]

4713. KLMA_70218_GPI_the luminal part of the protein is attached to a GPI anchor via a phosphoethanolaminethe luminal part of the protein is attached to a GPI anchor via a phosphoethanolamine_GPIR_complex (KLMA_70218_GPIRI_sec_GPIR_complex)
   6-O-2-O-((2-aminoethyl)phosphoryl)-alpha-D-mannosyl-(1-2)-{alpha-D-mannosyl-2-O-((2-aminoethyl)phosphoryl)-(1-2)-alpha-D-mannosyl-(1-6)-2-O-((2-aminoethyl)phosphoryl)-alpha-D-mannosyl-(1-4)-alpha-D-glucosaminyl}-O-acyl-1-phosphatidyl-1D-myo-inositol [endoplasmic reticulum] + KLMA_70218 [endoplasmic reticulum] => H2O[endoplasmic reticulum] + KLMA_70218_GPI_G1 [endoplasmic reticulum]

4714. KLMA_70218_GPI_removes the acyl chain from the inositol_Bst1p (KLMA_70218_GPIRII_sec_Bst1p_complex)
   KLMA_70218_GPI_G1 [endoplasmic reticulum] => palmitate [endoplasmic reticulum membrane] + KLMA_70218_GPI_G2 [endoplasmic reticulum]

4715. KLMA_80151_M9_ER demanosylation_s_ERAD3A_sec_Mns1p_complex (KLMA_80151_ERAD3A_sec_Mns1p_complex)
   3 H2O[endoplasmic reticulum] + KLMA_80151_M9_misf_G1 [endoplasmic reticulum] => 3 D-mannose [endoplasmic reticulum] + KLMA_80151_M9_misf_G2 [endoplasmic reticulum]

4716. KLMA_80151_M9_ERNG_FL_NG_Htm1p_Pdi1P complex ER demanosylation (KLMA_80151_ERAD4A_sec_Mnl1p_Pdi1p_complex)
   3 H2O[endoplasmic reticulum] + KLMA_80151_M9_misf_G2 [endoplasmic reticulum] => 3 D-mannose [endoplasmic reticulum] + KLMA_80151_M9_misf_G3 [endoplasmic reticulum]

4717. KLMA 80151 M9 cycle accumulation sec acc kar2p complex (KLMA_80151_cycle_accumulation_sec_acc_Kar2p_complex)
   140 H2O[endoplasmic reticulum] + 140 ATP [endoplasmic reticulum] + KLMA_80151_M9_misf2 [endoplasmic reticulum] => 140 H+[endoplasmic reticulum] + 140 phosphate [endoplasmic reticulum] + 140 ADP [endoplasmic reticulum] + KLMA_80151_M9_misfolding_acc [endoplasmic reticulum]

4718. KLMA 80174 ERAD misfold sec Kar2p complex (KLMA_80174_misfold_ERAD_sec_Kar2p_complex)
   14 H2O[endoplasmic reticulum] + 14 ATP [endoplasmic reticulum] + KLMA_80174 [endoplasmic reticulum] => 14 H+[endoplasmic reticulum] + 14 phosphate [endoplasmic reticulum] + 14 ADP [endoplasmic reticulum] + KLMA_80174_misf [endoplasmic reticulum]

4719. KLMA 80174 cycle accumulation sec acc kar2p complex (KLMA_80174_cycle_accumulation_sec_acc_Kar2p_complex)
   140 H2O[endoplasmic reticulum] + 140 ATP [endoplasmic reticulum] + KLMA_80174_misf2 [endoplasmic reticulum] => 140 H+[endoplasmic reticulum] + 140 phosphate [endoplasmic reticulum] + 140 ADP [endoplasmic reticulum] + KLMA_80174_misfolding_acc [endoplasmic reticulum]

4720. KLMA_80174_COPII_TransM_ERGL1B_sec_Sec12p_Sar1p_Sec23p_Sec24p_Bet1p_Bos1p_complex Pre budding complex forming for soluble proteins (KLMA_80174_COPII_TransM_ERGL1B_sec_Sec12p_Sar1p_Sec23p_Sec24p_Bet1p_Bos1p_complex)
   H2O[endoplasmic reticulum] + GTP [endoplasmic reticulum] + KLMA_80174 [endoplasmic reticulum] => H+[endoplasmic reticulum] + GDP [endoplasmic reticulum] + phosphate [endoplasmic reticulum] + KLMA_80174_COP_coated [endoplasmic reticulum]

4721. KLMA_80174_COPII_common_ERGLA_Sec12p_Sar1p_Sec23p_Sec24p_Erv29p COPII formation (KLMA_80174_COPII_ERGL_sec_Sec13p_Sec31p_Sec16p_Sed4p_Sec5p_Sec17p_complex)
   KLMA_80174_COP_coated [endoplasmic reticulum] => KLMA 80174 COP coated [cytoplasm]

4722. KLMA_80174_COPII_common_ERGLA_Ypt1p_Uso1p_bug1p_Bet3p_Bet5p_Trs20p_Trs23p_Trs31p_Trs33p COPII fusion (KLMA_80174_COPII_ERGL_sec_Ypt1p_Uso1p_bug1p_Bet3p_Bet5p_Trs20p_Trs23p_Trs31p_Trs33p_complex)
   H2O [cytoplasm] + GTP [cytoplasm] + KLMA 80174 COP coated [cytoplasm] => H+ [cytoplasm] + phosphate [cytoplasm] + GDP [cytoplasm] + KLMA_80174[Golgi] [Golgi]

4723. KLMA 80179 ERAD misfold sec Kar2p complex (KLMA_80179_misfold_ERAD_sec_Kar2p_complex)
   13 H2O[endoplasmic reticulum] + 13 ATP [endoplasmic reticulum] + KLMA_80179 [endoplasmic reticulum] => 13 H+[endoplasmic reticulum] + 13 phosphate [endoplasmic reticulum] + 13 ADP [endoplasmic reticulum] + KLMA_80179_misf [endoplasmic reticulum]

4724. KLMA 80179 cycle accumulation sec acc kar2p complex (KLMA_80179_cycle_accumulation_sec_acc_Kar2p_complex)
   130 H2O[endoplasmic reticulum] + 130 ATP [endoplasmic reticulum] + KLMA_80179_misf2 [endoplasmic reticulum] => 130 H+[endoplasmic reticulum] + 130 phosphate [endoplasmic reticulum] + 130 ADP [endoplasmic reticulum] + KLMA_80179_misfolding_acc [endoplasmic reticulum]

4725. KLMA_80179_COPII_TransM_ERGL1B_sec_Sec12p_Sar1p_Sec23p_Sec24p_Bet1p_Bos1p_complex Pre budding complex forming for soluble proteins (KLMA_80179_COPII_TransM_ERGL1B_sec_Sec12p_Sar1p_Sec23p_Sec24p_Bet1p_Bos1p_complex)
   H2O[endoplasmic reticulum] + GTP [endoplasmic reticulum] + KLMA_80179 [endoplasmic reticulum] => H+[endoplasmic reticulum] + GDP [endoplasmic reticulum] + phosphate [endoplasmic reticulum] + KLMA_80179_COP_coated [endoplasmic reticulum]

4726. KLMA_80179_COPII_common_ERGLA_Sec12p_Sar1p_Sec23p_Sec24p_Erv29p COPII formation (KLMA_80179_COPII_ERGL_sec_Sec13p_Sec31p_Sec16p_Sed4p_Sec5p_Sec17p_complex)
   KLMA_80179_COP_coated [endoplasmic reticulum] => KLMA 80179 COP coated [cytoplasm]

4727. KLMA_80179_COPII_common_ERGLA_Ypt1p_Uso1p_bug1p_Bet3p_Bet5p_Trs20p_Trs23p_Trs31p_Trs33p COPII fusion (KLMA_80179_COPII_ERGL_sec_Ypt1p_Uso1p_bug1p_Bet3p_Bet5p_Trs20p_Trs23p_Trs31p_Trs33p_complex)
   H2O [cytoplasm] + GTP [cytoplasm] + KLMA 80179 COP coated [cytoplasm] => H+ [cytoplasm] + phosphate [cytoplasm] + GDP [cytoplasm] + KLMA_80179[Golgi] [Golgi]

4728. KLMA 80185 ERAD misfold sec Kar2p complex (KLMA_80185_misfold_ERAD_sec_Kar2p_complex)
   8 H2O[endoplasmic reticulum] + 8 ATP [endoplasmic reticulum] + KLMA_80185 [endoplasmic reticulum] => 8 H+[endoplasmic reticulum] + 8 phosphate [endoplasmic reticulum] + 8 ADP [endoplasmic reticulum] + KLMA_80185_misf [endoplasmic reticulum]

4729. KLMA 80185 cycle accumulation sec acc kar2p complex (KLMA_80185_cycle_accumulation_sec_acc_Kar2p_complex)
   80 H2O[endoplasmic reticulum] + 80 ATP [endoplasmic reticulum] + KLMA_80185_misf2 [endoplasmic reticulum] => 80 H+[endoplasmic reticulum] + 80 phosphate [endoplasmic reticulum] + 80 ADP [endoplasmic reticulum] + KLMA_80185_misfolding_acc [endoplasmic reticulum]

4730. KLMA_80185_s_COPII_normal_ERGL1A_sec_Sec12p_Sar1p_Sec23p_Sec24p_Erv29p_Bet1p_Bos1p_complex Pre budding complex forming for soluble proteins (KLMA_80185_COPII_normal_ERGL1A_sec_Sec12p_Sar1p_Sec23p_Sec24p_Erv29p_Bet1p_Bos1p_complex)
   H2O[endoplasmic reticulum] + GTP [endoplasmic reticulum] + KLMA_80185 [endoplasmic reticulum] => H+[endoplasmic reticulum] + GDP [endoplasmic reticulum] + phosphate [endoplasmic reticulum] + KLMA_80185_COP_coated [endoplasmic reticulum]

4731. KLMA_80185_COPII_common_ERGLA_Sec12p_Sar1p_Sec23p_Sec24p_Erv29p COPII formation (KLMA_80185_COPII_ERGL_sec_Sec13p_Sec31p_Sec16p_Sed4p_Sec5p_Sec17p_complex)
   KLMA_80185_COP_coated [endoplasmic reticulum] => KLMA 80185 COP coated [cytoplasm]

4732. KLMA_80185_COPII_common_ERGLA_Ypt1p_Uso1p_bug1p_Bet3p_Bet5p_Trs20p_Trs23p_Trs31p_Trs33p COPII fusion (KLMA_80185_COPII_ERGL_sec_Ypt1p_Uso1p_bug1p_Bet3p_Bet5p_Trs20p_Trs23p_Trs31p_Trs33p_complex)
   H2O [cytoplasm] + GTP [cytoplasm] + KLMA 80185 COP coated [cytoplasm] => H+ [cytoplasm] + phosphate [cytoplasm] + GDP [cytoplasm] + KLMA_80185[Golgi] [Golgi]

4733. KLMA_80197_ERNG_FLI_NG_Cwh41p_complex ER Glycan trimming I (KLMA_80197_ERNG_FLI_NG_sec_Cwh41p_complex)
   9 H2O[endoplasmic reticulum] + KLMA_80197_G3M9 [endoplasmic reticulum] => 9 D-glucose[endoplasmic reticulum] + KLMA_80197_G2M9 [endoplasmic reticulum]

4734. KLMA_80197_ERNG_FLII_NG_Rot2p_complex ER Glycan trimming II (KLMA_80197_ERNG_FLII_NG_sec_Rot2p_complex)
   9 H2O[endoplasmic reticulum] + KLMA_80197_G2M9 [endoplasmic reticulum] => 9 D-glucose[endoplasmic reticulum] + KLMA_80197_G1M9 [endoplasmic reticulum]

4735. KLMA_80197_ERNG_FLIII_NG_Rot2p_complex ER Glycan trimming III (KLMA_80197_ERNG_FLIII_NG_sec_Rot2p_complex)
   9 H2O[endoplasmic reticulum] + KLMA_80197_G1M9 [endoplasmic reticulum] => 9 D-glucose[endoplasmic reticulum] + KLMA_80197_M9 [endoplasmic reticulum]

4736. KLMA_80197_ERNG_FLIV_NG_Mns1p_complex ER demanosylation I (KLMA_80197_ERNG_FLIV_NG_sec_Mns1p_complex)
   9 H2O[endoplasmic reticulum] + KLMA_80197_M9 [endoplasmic reticulum] => 9 D-mannose [endoplasmic reticulum] + KLMA_80197_M8 [endoplasmic reticulum]

4737. KLMA_80197_M8_COPII_TransM_ERGL1B_sec_Sec12p_Sar1p_Sec23p_Sec24p_Bet1p_Bos1p_complex Pre budding complex forming for soluble proteins (KLMA_80197_COPII_TransM_ERGL1B_sec_Sec12p_Sar1p_Sec23p_Sec24p_Bet1p_Bos1p_complex)
   H2O[endoplasmic reticulum] + GTP [endoplasmic reticulum] + KLMA_80197_M8 [endoplasmic reticulum] => H+[endoplasmic reticulum] + GDP [endoplasmic reticulum] + phosphate [endoplasmic reticulum] + KLMA_80197_M8_COP_coated [endoplasmic reticulum]

4738. KLMA_80197_M8_COPII_common_ERGLA_Sec12p_Sar1p_Sec23p_Sec24p_Erv29p COPII formation (KLMA_80197_COPII_ERGL_sec_Sec13p_Sec31p_Sec16p_Sed4p_Sec5p_Sec17p_complex)
   KLMA_80197_M8_COP_coated [endoplasmic reticulum] => KLMA 80197 M8 COP coated [cytoplasm]

4739. KLMA_80197_M8_COPII_common_ERGLA_Ypt1p_Uso1p_bug1p_Bet3p_Bet5p_Trs20p_Trs23p_Trs31p_Trs33p COPII fusion (KLMA_80197_COPII_ERGL_sec_Ypt1p_Uso1p_bug1p_Bet3p_Bet5p_Trs20p_Trs23p_Trs31p_Trs33p_complex)
   H2O [cytoplasm] + GTP [cytoplasm] + KLMA 80197 M8 COP coated [cytoplasm] => H+ [cytoplasm] + phosphate [cytoplasm] + GDP [cytoplasm] + KLMA 80197 M8[Golgi] [Golgi]

4740. KLMA 80197 M9 ERAD misfold sec Kar2p complex (KLMA_80197_misfold_ERAD_sec_Kar2p_complex)
   44 H2O[endoplasmic reticulum] + 44 ATP [endoplasmic reticulum] + KLMA_80197_M9 [endoplasmic reticulum] => 44 H+[endoplasmic reticulum] + 44 phosphate [endoplasmic reticulum] + 44 ADP [endoplasmic reticulum] + KLMA_80197_M9_misf [endoplasmic reticulum]

4741. KLMA_80197_M9_ER demanosylation_s_ERAD3A_sec_Mns1p_complex (KLMA_80197_ERAD3A_sec_Mns1p_complex)
   9 H2O[endoplasmic reticulum] + KLMA_80197_M9_misf_G1 [endoplasmic reticulum] => 9 D-mannose [endoplasmic reticulum] + KLMA_80197_M9_misf_G2 [endoplasmic reticulum]

4742. KLMA_80197_M9_ERNG_FL_NG_Htm1p_Pdi1P complex ER demanosylation (KLMA_80197_ERAD4A_sec_Mnl1p_Pdi1p_complex)
   9 H2O[endoplasmic reticulum] + KLMA_80197_M9_misf_G2 [endoplasmic reticulum] => 9 D-mannose [endoplasmic reticulum] + KLMA_80197_M9_misf_G3 [endoplasmic reticulum]

4743. KLMA 80197 M9 cycle accumulation sec acc kar2p complex (KLMA_80197_cycle_accumulation_sec_acc_Kar2p_complex)
   440 H2O[endoplasmic reticulum] + 440 ATP [endoplasmic reticulum] + KLMA_80197_M9_misf2 [endoplasmic reticulum] => 440 H+[endoplasmic reticulum] + 440 phosphate [endoplasmic reticulum] + 440 ADP [endoplasmic reticulum] + KLMA_80197_M9_misfolding_acc [endoplasmic reticulum]

4744. KLMA 80204 ERAD misfold sec Kar2p complex (KLMA_80204_misfold_ERAD_sec_Kar2p_complex)
   9 H2O[endoplasmic reticulum] + 9 ATP [endoplasmic reticulum] + KLMA_80204 [endoplasmic reticulum] => 9 H+[endoplasmic reticulum] + 9 phosphate [endoplasmic reticulum] + 9 ADP [endoplasmic reticulum] + KLMA_80204_misf [endoplasmic reticulum]

4745. KLMA 80204 cycle accumulation sec acc kar2p complex (KLMA_80204_cycle_accumulation_sec_acc_Kar2p_complex)
   90 H2O[endoplasmic reticulum] + 90 ATP [endoplasmic reticulum] + KLMA_80204_misf2 [endoplasmic reticulum] => 90 H+[endoplasmic reticulum] + 90 phosphate [endoplasmic reticulum] + 90 ADP [endoplasmic reticulum] + KLMA_80204_misfolding_acc [endoplasmic reticulum]

4746. KLMA_80204_COPII_TransM_ERGL1B_sec_Sec12p_Sar1p_Sec23p_Sec24p_Bet1p_Bos1p_complex Pre budding complex forming for soluble proteins (KLMA_80204_COPII_TransM_ERGL1B_sec_Sec12p_Sar1p_Sec23p_Sec24p_Bet1p_Bos1p_complex)
   H2O[endoplasmic reticulum] + GTP [endoplasmic reticulum] + KLMA_80204 [endoplasmic reticulum] => H+[endoplasmic reticulum] + GDP [endoplasmic reticulum] + phosphate [endoplasmic reticulum] + KLMA_80204_COP_coated [endoplasmic reticulum]

4747. KLMA_80204_COPII_common_ERGLA_Sec12p_Sar1p_Sec23p_Sec24p_Erv29p COPII formation (KLMA_80204_COPII_ERGL_sec_Sec13p_Sec31p_Sec16p_Sed4p_Sec5p_Sec17p_complex)
   KLMA_80204_COP_coated [endoplasmic reticulum] => KLMA 80204 COP coated [cytoplasm]

4748. KLMA_80204_COPII_common_ERGLA_Ypt1p_Uso1p_bug1p_Bet3p_Bet5p_Trs20p_Trs23p_Trs31p_Trs33p COPII fusion (KLMA_80204_COPII_ERGL_sec_Ypt1p_Uso1p_bug1p_Bet3p_Bet5p_Trs20p_Trs23p_Trs31p_Trs33p_complex)
   H2O [cytoplasm] + GTP [cytoplasm] + KLMA 80204 COP coated [cytoplasm] => H+ [cytoplasm] + phosphate [cytoplasm] + GDP [cytoplasm] + KLMA_80204[Golgi] [Golgi]

4749. KLMA 80208 ERAD misfold sec Kar2p complex (KLMA_80208_misfold_ERAD_sec_Kar2p_complex)
   14 H2O[endoplasmic reticulum] + 14 ATP [endoplasmic reticulum] + KLMA_80208 [endoplasmic reticulum] => 14 H+[endoplasmic reticulum] + 14 phosphate [endoplasmic reticulum] + 14 ADP [endoplasmic reticulum] + KLMA_80208_misf [endoplasmic reticulum]

4750. KLMA 80208 cycle accumulation sec acc kar2p complex (KLMA_80208_cycle_accumulation_sec_acc_Kar2p_complex)
   140 H2O[endoplasmic reticulum] + 140 ATP [endoplasmic reticulum] + KLMA_80208_misf2 [endoplasmic reticulum] => 140 H+[endoplasmic reticulum] + 140 phosphate [endoplasmic reticulum] + 140 ADP [endoplasmic reticulum] + KLMA_80208_misfolding_acc [endoplasmic reticulum]

4751. KLMA_80208_s_COPII_normal_ERGL1A_sec_Sec12p_Sar1p_Sec23p_Sec24p_Erv29p_Bet1p_Bos1p_complex Pre budding complex forming for soluble proteins (KLMA_80208_COPII_normal_ERGL1A_sec_Sec12p_Sar1p_Sec23p_Sec24p_Erv29p_Bet1p_Bos1p_complex)
   H2O[endoplasmic reticulum] + GTP [endoplasmic reticulum] + KLMA_80208 [endoplasmic reticulum] => H+[endoplasmic reticulum] + GDP [endoplasmic reticulum] + phosphate [endoplasmic reticulum] + KLMA_80208_COP_coated [endoplasmic reticulum]

4752. KLMA_80208_COPII_common_ERGLA_Sec12p_Sar1p_Sec23p_Sec24p_Erv29p COPII formation (KLMA_80208_COPII_ERGL_sec_Sec13p_Sec31p_Sec16p_Sed4p_Sec5p_Sec17p_complex)
   KLMA_80208_COP_coated [endoplasmic reticulum] => KLMA 80208 COP coated [cytoplasm]

4753. KLMA_80208_COPII_common_ERGLA_Ypt1p_Uso1p_bug1p_Bet3p_Bet5p_Trs20p_Trs23p_Trs31p_Trs33p COPII fusion (KLMA_80208_COPII_ERGL_sec_Ypt1p_Uso1p_bug1p_Bet3p_Bet5p_Trs20p_Trs23p_Trs31p_Trs33p_complex)
   H2O [cytoplasm] + GTP [cytoplasm] + KLMA 80208 COP coated [cytoplasm] => H+ [cytoplasm] + phosphate [cytoplasm] + GDP [cytoplasm] + KLMA_80208[Golgi] [Golgi]

4754. KLMA 80225 OG M1 ERAD misfold sec Kar2p complex (KLMA_80225_misfold_ERAD_sec_Kar2p_complex)
   14 H2O[endoplasmic reticulum] + 14 ATP [endoplasmic reticulum] + KLMA_80225_OG_M1 [endoplasmic reticulum] => 14 H+[endoplasmic reticulum] + 14 phosphate [endoplasmic reticulum] + 14 ADP [endoplasmic reticulum] + KLMA_80225_OG_M1_misf [endoplasmic reticulum]

4755. KLMA 80225 OG M1 cycle accumulation sec acc kar2p complex (KLMA_80225_cycle_accumulation_sec_acc_Kar2p_complex)
   140 H2O[endoplasmic reticulum] + 140 ATP [endoplasmic reticulum] + KLMA_80225_OG_M1_misf2 [endoplasmic reticulum] => 140 H+[endoplasmic reticulum] + 140 phosphate [endoplasmic reticulum] + 140 ADP [endoplasmic reticulum] + KLMA_80225_OG_M1_misfolding_acc [endoplasmic reticulum]

4756. KLMA_80225_OG_M1_s_COPII_normal_ERGL1A_sec_Sec12p_Sar1p_Sec23p_Sec24p_Erv29p_Bet1p_Bos1p_complex Pre budding complex forming for soluble proteins (KLMA_80225_COPII_normal_ERGL1A_sec_Sec12p_Sar1p_Sec23p_Sec24p_Erv29p_Bet1p_Bos1p_complex)
   H2O[endoplasmic reticulum] + GTP [endoplasmic reticulum] + KLMA_80225_OG_M1 [endoplasmic reticulum] => H+[endoplasmic reticulum] + GDP [endoplasmic reticulum] + phosphate [endoplasmic reticulum] + KLMA_80225_OG_M1_COP_coated [endoplasmic reticulum]

4757. KLMA_80225_OG_M1_COPII_common_ERGLA_Sec12p_Sar1p_Sec23p_Sec24p_Erv29p COPII formation (KLMA_80225_COPII_ERGL_sec_Sec13p_Sec31p_Sec16p_Sed4p_Sec5p_Sec17p_complex)
   KLMA_80225_OG_M1_COP_coated [endoplasmic reticulum] => KLMA 80225 OG M1 COP coated [cytoplasm]

4758. KLMA_80225_OG_M1_COPII_common_ERGLA_Ypt1p_Uso1p_bug1p_Bet3p_Bet5p_Trs20p_Trs23p_Trs31p_Trs33p COPII fusion (KLMA_80225_COPII_ERGL_sec_Ypt1p_Uso1p_bug1p_Bet3p_Bet5p_Trs20p_Trs23p_Trs31p_Trs33p_complex)
   H2O [cytoplasm] + GTP [cytoplasm] + KLMA 80225 OG M1 COP coated [cytoplasm] => H+ [cytoplasm] + phosphate [cytoplasm] + GDP [cytoplasm] + KLMA 80225 OG M1[Golgi] [Golgi]

4759. KLMA_80229_ERNG_FLI_NG_Cwh41p_complex ER Glycan trimming I (KLMA_80229_ERNG_FLI_NG_sec_Cwh41p_complex)
   H2O[endoplasmic reticulum] + KLMA_80229_G3M9 [endoplasmic reticulum] => D-glucose[endoplasmic reticulum] + KLMA_80229_G2M9 [endoplasmic reticulum]

4760. KLMA_80229_ERNG_FLII_NG_Rot2p_complex ER Glycan trimming II (KLMA_80229_ERNG_FLII_NG_sec_Rot2p_complex)
   H2O[endoplasmic reticulum] + KLMA_80229_G2M9 [endoplasmic reticulum] => D-glucose[endoplasmic reticulum] + KLMA_80229_G1M9 [endoplasmic reticulum]

4761. KLMA_80229_ERNG_FLIII_NG_Rot2p_complex ER Glycan trimming III (KLMA_80229_ERNG_FLIII_NG_sec_Rot2p_complex)
   H2O[endoplasmic reticulum] + KLMA_80229_G1M9 [endoplasmic reticulum] => D-glucose[endoplasmic reticulum] + KLMA_80229_M9 [endoplasmic reticulum]

4762. KLMA_80229_ERNG_FLIV_NG_Mns1p_complex ER demanosylation I (KLMA_80229_ERNG_FLIV_NG_sec_Mns1p_complex)
   H2O[endoplasmic reticulum] + KLMA_80229_M9 [endoplasmic reticulum] => D-mannose [endoplasmic reticulum] + KLMA_80229_M8 [endoplasmic reticulum]

4763. KLMA_80229_M8_COPII_TransM_ERGL1B_sec_Sec12p_Sar1p_Sec23p_Sec24p_Bet1p_Bos1p_complex Pre budding complex forming for soluble proteins (KLMA_80229_COPII_TransM_ERGL1B_sec_Sec12p_Sar1p_Sec23p_Sec24p_Bet1p_Bos1p_complex)
   H2O[endoplasmic reticulum] + GTP [endoplasmic reticulum] + KLMA_80229_M8 [endoplasmic reticulum] => H+[endoplasmic reticulum] + GDP [endoplasmic reticulum] + phosphate [endoplasmic reticulum] + KLMA_80229_M8_COP_coated [endoplasmic reticulum]

4764. KLMA_80229_M8_COPII_common_ERGLA_Sec12p_Sar1p_Sec23p_Sec24p_Erv29p COPII formation (KLMA_80229_COPII_ERGL_sec_Sec13p_Sec31p_Sec16p_Sed4p_Sec5p_Sec17p_complex)
   KLMA_80229_M8_COP_coated [endoplasmic reticulum] => KLMA 80229 M8 COP coated [cytoplasm]

4765. KLMA_80229_M8_COPII_common_ERGLA_Ypt1p_Uso1p_bug1p_Bet3p_Bet5p_Trs20p_Trs23p_Trs31p_Trs33p COPII fusion (KLMA_80229_COPII_ERGL_sec_Ypt1p_Uso1p_bug1p_Bet3p_Bet5p_Trs20p_Trs23p_Trs31p_Trs33p_complex)
   H2O [cytoplasm] + GTP [cytoplasm] + KLMA 80229 M8 COP coated [cytoplasm] => H+ [cytoplasm] + phosphate [cytoplasm] + GDP [cytoplasm] + KLMA 80229 M8[Golgi] [Golgi]